One subsystem of Path2Models BMID000000142600, a genome-scale metabolic model of Bradyrhizobium oligotrophicum S58: 63 reactions and 50 genes.
The model assigns no subsystems; reactions are grouped by the KEGG pathway of their KEGG reaction, so a group may be only a fragment of its pathway. Arrows are two-way because the pipeline did not curate directions.

1. succinyl-CoA:glycine C-succinyltransferase (decarboxylating), EC 2.3.1.37
   H(+) + glycine + succinyl-CoA(5-) <=> CoA + CO(2) + 5-aminolevulinate  (intracellular)
   Genes: hemA or hemA or hemA

2. 5-aminolevulinate hydro-lyase (adding 5-aminolevulinate and cyclizing; porphobilinogen-forming), EC 4.2.1.24
   H(+) + 2 H2O + porphobilinogen(1-) <=> 2 5-aminolevulinate  (intracellular)
   Genes: hemB

3. (S)-4-Amino-5-oxopentanoate 4,5-aminomutase, EC 5.4.3.8
   5-aminolevulinate <=> (S)-4-amino-5-oxopentanoic acid zwitterion  (intracellular)
   Genes: S58_RS04570 or S58_RS09400

4. coproporphyrinogen-III:S-adenosyl-L-methionine oxidoreductase(decarboxylating), EC 1.3.99.22
   2 CO(2) + 2 5'-deoxyadenosine + protoporphyrinogen(2-) + 2 L-methionine zwitterion <=> 2 S-adenosyl-L-methionine + coproporphyrinogen III(4-)  (intracellular)
   Genes: hemW or hemN or hemF

5. S-adenosyl-L-methionine:magnesium-protoporphyrin-IX O-methyltransferase, EC 2.1.1.11
   S-adenosyl-L-homocysteine + magnesium-protoporphyrin IX 13-monomethyl ester <=> S-adenosyl-L-methionine + Mg-protoporphyrin  (intracellular)
   Genes: bchM

6. S-adenosyl-L-methionine:uroporphyrin-III C-methyltransferase, EC 2.1.1.107
   H(+) + 2 S-adenosyl-L-homocysteine + dihydrosirohydrochlorin <=> 2 S-adenosyl-L-methionine + uroporphyrinogen III(8-)  (intracellular)
   Genes: cysG

7. S-adenosyl-L-methionine:cobalt-factor-II C20-methyltransferase, EC 2.1.1.151
   H(+) + S-adenosyl-L-homocysteine + cobalt-factor III <=> S-adenosyl-L-methionine + cobalt-sirohydrochlorin  (intracellular)
   Genes: S58_RS13665

8. R05809, EC 2.1.1.131
   S-adenosyl-L-homocysteine + cobalt-precorrin 4 <=> S-adenosyl-L-methionine + cobalt-precorrin 3  (intracellular)
   Genes: cobJ

9. cobalt-precorrin-4 methyltransferase, EC 2.1.1.133
   H(+) + S-adenosyl-L-homocysteine + cobalt-precorrin 5 <=> S-adenosyl-L-methionine + cobalt-precorrin 4  (intracellular)
   Genes: cobM

10. S-adenosyl-L-methionine:precorrin-4 C20-methyltransferase, EC 2.1.1.130
   H(+) + precorrin-3A(7-) + S-adenosyl-L-homocysteine <=> S-adenosyl-L-methionine + dihydrosirohydrochlorin  (intracellular)
   Genes: S58_RS13665

11. S-adenosyl-L-methionine:precorrin-3B C17-methyltransferase, EC 2.1.1.131
   2 H(+) + precorrin-4(8-) + S-adenosyl-L-homocysteine <=> precorrin-3B(7-) + S-adenosyl-L-methionine  (intracellular)
   Genes: cobJ

12. S-adenosyl-L-methionine:precorrin-4 C11 methyltransferase, EC 2.1.1.133
   H(+) + precorrin-5(8-) + S-adenosyl-L-homocysteine <=> precorrin-4(8-) + S-adenosyl-L-methionine  (intracellular)
   Genes: cobM

13. S-Adenosyl-L-methionine:1-precorrin-6Y C5,15-methyltransferase (C-12-decarboxylating), EC 2.1.1.132
   2 H(+) + CO(2) + precorrin-8X(7-) + 2 S-adenosyl-L-homocysteine <=> 2 S-adenosyl-L-methionine + precorrin-6B  (intracellular)
   Genes: S58_RS13680

14. S-adenosyl-L-methionine:cobalt-precorrin-5B (C1)-methyltransferase, EC 2.1.1.195
   2 H(+) + S-adenosyl-L-homocysteine + cobalt-precorrin-6A <=> S-adenosyl-L-methionine + Cobalt-precorrin 5B  (intracellular)
   Genes: S58_RS13695

15. cobalt-precorrin 5A acylhydrolase, EC 3.7.1.12
   H(+) + acetaldehyde + Cobalt-precorrin 5B <=> 2 H(+) + H2O + cobalt-precorrin 5  (intracellular)
   Genes: S58_RS13685

16. R09062
   S-adenosyl-L-homocysteine + Bacteriochlorophyllide d <=> 3-Vinylbacteriochlorophyllide d + S-adenosyl-L-methionine + H2O  (intracellular)
   Genes: bchF

17. precorrin-6Y:NADP+ oxidoreductase, EC 1.3.1.54
   H(+) + H(+) + precorrin-6A + NADPH <=> NADP(+) + precorrin-6B  (intracellular)
   Genes: S58_RS13675

18. R05812, EC 1.3.1.54
   H(+) + cobalt-precorrin-6A + NADPH <=> NADP(+) + cobalt-dihydro-precorrin 6  (intracellular)
   Genes: S58_RS13675

19. R09058
   3 H(+) + H(+) + Geranylgeranyl diphosphate + 3 NADPH + Bacteriochlorophyllide a <=> diphosphate(3-) + bacteriochlorophyll a + 3 NADP(+)  (intracellular)
   Genes: chlG or S58_RS28930

20. R09057
   3 H(+) + Bacteriochlorophyllide b + Geranylgeranyl diphosphate + 3 NADPH <=> diphosphate(3-) + 3 NADP(+) + Bacterio-chlorophyll b  (intracellular)
   Genes: chlG or S58_RS28930

21. chlorophyllide-a:NADP+ oxidoreductase, EC 1.3.1.33, 1.3.1.75
   H(+) + NADPH + divinyl protochlorophyllide a <=> NADP(+) + monovinyl protochlorophyllide a  (intracellular)
   Genes: bchJ

22. R06271
   2 H(+) + divinyl protochlorophyllide a <=> monovinyl protochlorophyllide a  (intracellular)
   Genes: bchJ

23. ATP-dependent ferredoxin:protochlorophyllide-a 7,8-oxidoreductase, EC 1.3.7.7
   reduced ferredoxin + 2 ATP + chlorophyllide a <=> oxidized ferredoxin + 2 ADP + 2 phosphate + monovinyl protochlorophyllide a  (intracellular)
   Genes: bchL or bchB or S58_RS28900

24. Chlorophyllide-a:NADP+ 7,8-oxidoreductase, EC 1.3.1.33
   H(+) + NADPH + monovinyl protochlorophyllide a <=> NADP(+) + chlorophyllide a  (intracellular)
   Genes: bchL or bchB or S58_RS28900

25. chlorophyllide-a:phytyl-diphosphate phytyltransferase, EC 2.5.1.62, 3.1.1.14
   H(+) + diphosphate(3-) + chlorophyll a <=> H(+) + chlorophyllide a + Phytyl diphosphate  (intracellular)
   Genes: chlG

26. 3-vinylbacteriochlorophyllide-a:ferredoxin oxidoreductase
   reduced ferredoxin + chlorophyllide a <=> 3-Vinylbacteriochlorophyllide a + oxidized ferredoxin  (intracellular)
   Genes: bchZ or bchY or S58_RS28995

27. 3-hydroxyethylbacteriochlorophyllide-a hydro-lyase (3-vinylbacteriochlorophyllide-a-forming), EC 4.2.1.-
   3-Vinylbacteriochlorophyllide a + H2O <=> 3-Hydroxyethylbacteriochlorophyllide a  (intracellular)
   Genes: bchF

28. 3-hydroxyethylbacteriochlorophyllide-a:ferredoxin oxidoreductase
   reduced ferredoxin + 3-hydroxyethylchlorophyllide a <=> oxidized ferredoxin + 3-Hydroxyethylbacteriochlorophyllide a  (intracellular)
   Genes: bchZ or bchY or S58_RS28995

29. R09055, EC 1.-.-.-
   3-Hydroxyethylbacteriochlorophyllide a <=> Bacteriochlorophyllide a  (intracellular)
   Genes: bchC

30. 3-hydroxyethylchlorophyllide-a hydro-lyase (chlorophyllide-a-forming), EC 4.2.1.-
   H2O + chlorophyllide a <=> 3-hydroxyethylchlorophyllide a  (intracellular)
   Genes: bchF

31. chlorophyll chlorophyllidohydrolase, EC 3.1.1.14
   H2O + chlorophyll a <=> H(+) + phytol + chlorophyllide a  (intracellular)
   Genes: chlG

32. chlorophyll chlorophyllidohydrolase, EC 3.1.1.14
   H(+) + phytol + chlorophyllide b <=> chlorophyll b + H2O  (intracellular)
   Genes: chlG

33. chlorophyllide-b:phytyl-diphosphate phytyltransferase, EC 2.5.1.-, 2.5.1.62
   H(+) + chlorophyll b + diphosphate(3-) <=> H(+) + Phytyl diphosphate + chlorophyllide b  (intracellular)
   Genes: chlG

34. protoheme IX farnesyltransferase, EC 2.5.1.-
   H2O + heme b + Farnesyl diphosphate <=> diphosphate(3-) + ferroheme o  (intracellular)
   Genes: S58_RS03690

35. R07412
   ferroheme o <=> heme a  (intracellular)
   Genes: S58_RS16470

36. L-glutamate:tRNA(Glu) ligase (AMP-forming), EC 6.1.1.17, 6.1.1.24
   ATP + L-glutamate + tRNA(Glu) <=> diphosphate(3-) + AMP + L-glutamyl-tRNA(Glu)  (intracellular)
   Genes: gltX

37. R05222, EC 2.7.7.62
   H(+) + GTP + adenosylcobinamide phosphate(1-) <=> diphosphate(3-) + adenosylcobinamide-GDP  (intracellular)
   Genes: cobU

38. R05223, EC 2.7.8.26
   H(+) + GMP(3-) + adenosylcobalamin <=> adenosylcobinamide-GDP + alpha-ribazole  (intracellular)
   Genes: cobS

39. precorrin-3A,NADH:oxygen oxidoreductase (20-hydroxylating), EC 1.14.13.83
   H(+) + NADH(2-) + precorrin-3A(7-) + dioxygen <=> precorrin-3B(7-) + H2O + NAD(+)  (intracellular)
   Genes: cobG

40. S-Adenosyl-L-methionine:uroporphyrin-III C-methyltransferase, EC 1.3.1.76, 2.1.1.107
   H(+) + NADH(2-) + sirohydrochlorin <=> NAD(+) + dihydrosirohydrochlorin  (intracellular)
   Genes: cysG

41. Uroporphyrinogen-III carboxy-lyase, EC 4.1.1.37
   4 H(+) + uroporphyrinogen III(8-) <=> 4 CO(2) + coproporphyrinogen III(4-)  (intracellular)
   Genes: hemE

42. Coproporphyrinogen:oxygen oxidoreductase(decarboxylating), EC 1.3.3.3
   2 H(+) + dioxygen + coproporphyrinogen III(4-) <=> 2 CO(2) + 2 H2O + protoporphyrinogen(2-)  (intracellular)
   Genes: hemF or hemW or hemN

43. Uroporphyrinogen I carboxy-lyase, EC 4.1.1.37
   4 H(+) + uroporphyrinogen I <=> 4 CO(2) + coproporphyrinogen I  (intracellular)
   Genes: hemE

44. Hydroxymethylbilane hydro-lyase(cyclizing), EC 4.2.1.75
   H2O + uroporphyrinogen III(8-) <=> preuroporphyrinogen(8-)  (intracellular)
   Genes: S58_RS01525 or S58_RS11965

45. porphobilinogen:(4-[2-carboxyethyl]-3-[carboxymethyl]pyrrol-2-yl)methyltransferase (hydrolysing), EC 2.5.1.61, 4.2.1.24, 4.3.1.8
   H2O + 4 porphobilinogen(1-) <=> 4 NH4(+) + preuroporphyrinogen(8-)  (intracellular)
   Genes: hemC

46. Magnesium-protoporphyrin IX chelatase, EC 6.6.1.1
   H2O + ATP + Mg(2+) + Protoporphyrin <=> 3 H(+) + ADP + phosphate + Mg-protoporphyrin  (intracellular)
   Genes: S58_RS28890 or S58_RS29045 or bchI

47. protoheme ferro-lyase (protoporphyrin-forming), EC 4.99.1.1
   2 H(+) + heme b <=> Fe(2+) + Protoporphyrin  (intracellular)
   Genes: hemH

48. S-Adenosyl-L-methionine:uroporphyrin-III C-methyltransferase, EC 4.99.1.4
   H(+) + 2 H(+) + siroheme <=> Fe(2+) + sirohydrochlorin  (intracellular)
   Genes: cysG

49. Precorrin 8X 11,12-methylmutase, EC 5.4.1.2
   H(+) + precorrin-8X(7-) <=> hydrogenobyrinate  (intracellular)
   Genes: S58_RS13660

50. R05224, EC 6.3.5.9
   2 H2O + 2 ATP + 2 L-glutamine zwitterion + hydrogenobyrinate <=> 2 H(+) + 2 ADP + 2 L-glutamate + 2 phosphate + hydrogenobyrinate a,c-diamide  (intracellular)
   Genes: S58_RS13700

51. cobyrinate:L-glutamine amido-ligase (ADP-forming), EC 6.3.5.11
   2 H(+) + 2 ADP + 2 L-glutamate + 2 phosphate + cob(II)yrinic acid a,c diamide(4-) <=> cob(II)yrinate(6-) + 2 H2O + 2 ATP + 2 L-glutamine zwitterion  (intracellular)
   Genes: S58_RS13700

52. R05814, EC 5.4.1.2
   cob(II)yrinate(6-) <=> cobalt-precorrin-8X  (intracellular)
   Genes: S58_RS13660

53. R05225, EC 6.3.5.10
   4 H(+) + 4 ADP + adenosylcobyrate + 4 L-glutamate + 4 phosphate <=> adenosylcob(III)yrinate a,c-diamide + 4 H2O + 4 ATP + 4 L-glutamine zwitterion  (intracellular)
   Genes: S58_RS13625

54. ATP:cob(I)yrinic acid-a,c-diamide Cobeta-adenosyltransferase, EC 2.5.1.17
   H(+) + ATP + Cob(I)yrinate a,c diamide <=> adenosylcob(III)yrinate a,c-diamide + triphosphate(4-)  (intracellular)
   Genes: cobO

55. ATP:cobinamide Cobeta-adenosyltransferase, EC 2.5.1.17
   H(+) + cob(I)inamide + ATP <=> triphosphate(4-) + adenosylcobinamide  (intracellular)
   Genes: cobO

56. R05221, EC 2.7.1.156
   H(+) + ADP + adenosylcobinamide phosphate(1-) <=> ATP + adenosylcobinamide  (intracellular)
   Genes: cobU

57. R06558, EC 2.7.1.156
   H(+) + GTP + adenosylcobinamide <=> H(+) + GDP(2-) + adenosylcobinamide phosphate(1-)  (intracellular)
   Genes: cobU

58. adenosylcobyric acid:(R)-1-aminopropan-2-yl phosphate ligase, EC 6.3.1.10
   H(+) + ADP + adenosylcobinamide phosphate(1-) + phosphate <=> (R)-1-ammoniopropan-2-yl phosphate(1-) + ATP + adenosylcobyrate  (intracellular)
   Genes: cobD or cbiB

59. adenosylcobyric acid:(R)-1-aminopropan-2-ol ligase (ADP-forming), EC 6.3.1.10
   H(+) + adenosylcobinamide + ADP + phosphate <=> (2R)-2-hydroxypropylammonium + ATP + adenosylcobyrate  (intracellular)
   Genes: cobD or cbiB

60. adenosylcobinamide amidohydrolase, EC 3.5.1.90
   H2O + adenosylcobinamide <=> (2R)-2-hydroxypropylammonium + adenosylcobyrate  (intracellular)
   Genes: cobD or cbiB

61. hydrogenobyrinic-acid-a,c-diamide:cobalt cobalt-ligase (ADP-forming), EC 6.6.1.2
   H2O + ATP + Co(2+) + hydrogenobyrinate a,c-diamide <=> 3 H(+) + ADP + phosphate + cob(II)yrinic acid a,c diamide(4-)  (intracellular)
   Genes: cobN or cobT or cobS

62. Nicotinate-nucleotide:dimethylbenzimidazole phospho-D-ribosyltransferase, EC 2.4.2.21
   H(+) + alpha-ribazole 5'-phosphate(2-) + nicotinate <=> 5,6-dimethylbenzimidazole + nicotinate beta-D-ribonucleotide  (intracellular)
   Genes: cobT

63. Hemoglobin:oxygen oxidoreductase (alpha-methylene-oxydizing, hydroxylating), EC 1.14.99.3
   Fe(3+) + 3 H2O + carbon monoxide(1+) + biliverdin(2-) + FAD + globin <=> FADH2 + 3 dioxygen + hemoglobin  (intracellular)
   Genes: S58_RS28955

Subsystem: Porphyrin and chlorophyll metabolism